MetaCyc:methylerythritol phosphate pathway I in Arabidopsis thaliana
Subsystem of Model Exported from COBRA Toolbox (emilpaulitz/PCM), a genome-scale metabolic model of Arabidopsis thaliana. It holds 5 reactions and 10 genes.

1. 1-deoxy-D-xylulose-5-phosphate_isomeroreductase (DXPRI_h), EC 1.1.1.267
   NADP+ + 2-C-Methyl-D-erythritol_4-phosphate <=> NADPH + H+, proton + 1-Deoxy-D-xylulose_5-phosphate  (chloroplast)
   Genes: HHK36_015580 or lcl_JABCRI010000010.1_prot_KAF8399710.1_1079

2. 1-deoxy-D-xylulose-5-phosphate_synthase (DXS_h), EC 2.2.1.7
   Pyruvate + H+, proton + Glyceraldehyde 3-phosphate => CO2, carbon dioxide + 1-Deoxy-D-xylulose_5-phosphate  (chloroplast)
   Genes: HHK36_003896 or HHK36_030775 or lcl_JABCRI010000020.1_prot_KAF8387946.1_378

3. 2-C-methyl-D-erythritol 4-phosphate cytidylyltransferase (MEPCT_h), EC 2.7.7.60
   Cytidine triphosphate + H+, proton + 2-C-Methyl-D-erythritol_4-phosphate <=> Diphosphate, Pyrophosphate + 4-Cytidine_5-diphospho-2-C-methyl-D-erythritol  (chloroplast)

4. CDP-ME_kinase (CDPMEK_h), EC 2.7.1.148
   Adenosine 5-triphosphate + 4-Cytidine_5-diphospho-2-C-methyl-D-erythritol => Adenosine 5-diphosphate + H+, proton + 2-Phospho-4-cytidine_5-diphospho-2-C-methyl-D-erythritol  (chloroplast)
   Genes: HHK36_011679

5. 2-Phospho-4-(cytidine 5'-diphospho)-2-C-methyl-D-erythritol CMP-lyase (cyclizing) (R05637), EC 4.6.1.12
   2-Phospho-4-cytidine_5-diphospho-2-C-methyl-D-erythritol => Cytidine 5-monophosphate + 2-C-Methyl-D-erythritol 2 4-cyclodiphosphate  (chloroplast)
   Genes: HHK36_000150 or HHK36_026041 or lcl_JABCRI010000001.1_prot_KAF8412190.1_143 or lcl_JABCRI010000019.1_prot_KAF8389347.1_692

Genes: HHK36_000150, HHK36_026041, lcl_JABCRI010000001.1_prot_KAF8412190.1_143, lcl_JABCRI010000019.1_prot_KAF8389347.1_692, HHK36_003896, HHK36_030775, lcl_JABCRI010000020.1_prot_KAF8387946.1_378, HHK36_015580, lcl_JABCRI010000010.1_prot_KAF8399710.1_1079, HHK36_011679